One subsystem of AGORA2 Lactobacillus paracasei subsp paracasei 8700 2, a genome-scale metabolic model of Lactobacillus paracasei subsp paracasei 8700 2, version 2.01: 8 reactions and 6 genes.
Reactions are grouped by the subsystem they have in other AGORA2 strains.

reaction | equation | compartment | EC | gene rule | PMID
5aizc decarboxylase | 5-amino-1-(5-phospho-D-ribosyl)imidazole-4-carboxylate + H+ => 5-amino-1-(5-phospho-D-ribosyl)imidazole + CO2 | cytoplasm | 4.1.1.21 | 537973.8.peg.374 or (537973.8.peg.786 and 537973.8.peg.787) | -
Adenosine Deaminase | Adenosine + H2O + H+ => Inosine + Ammonium | cytoplasm | 3.5.4.4 | 537973.8.peg.2209 | -
Purine-Nucleoside Phosphorylase (Inosine) | Inosine + phosphate <=> Hypoxanthine + alpha-D-Ribose 1-phosphate | cytoplasm | 2.4.2.1, 2.4.2.15 | 537973.8.peg.2317 | -
Purine-Nucleoside Phosphorylase (Deoxyinosine) | Deoxyinosine + phosphate <=> 2-Deoxy-D-ribose 1-phosphate + Hypoxanthine | cytoplasm | 2.4.2.1, 2.4.2.4 | 537973.8.peg.2317 | -
Purine-Nucleoside Phosphorylase (Deoxyadenosine) | 2-deoxyadenosine + phosphate <=> 2-Deoxy-D-ribose 1-phosphate + Adenine | cytoplasm | 2.4.2.1 | 537973.8.peg.2317 | -
Purine-Nucleoside Phosphorylase (Deoxyguanosine) | Deoxyguanosine + phosphate <=> 2-Deoxy-D-ribose 1-phosphate + Guanine | cytoplasm | 2.4.2.1, 2.4.2.4 | 537973.8.peg.2317 | -
Purine-Nucleoside Phosphorylase (Guanosine) | Guanosine + phosphate <=> Guanine + alpha-D-Ribose 1-phosphate | cytoplasm | 2.4.2.1, 2.4.2.15 | 537973.8.peg.2317 | -
xanthine phosphoribosyltransferase | 5-Phospho-alpha-D-ribose 1-diphosphate + Xanthine => Diphosphate + Xanthosine 5-phosphate | cytoplasm | 2.4.2.22, 2.4.2.8 | 537973.8.376.peg | -

Genes: 537973.8.peg.374, 537973.8.peg.786, 537973.8.peg.787, 537973.8.peg.2209, 537973.8.peg.2317, 537973.8.376.peg

Subsystem: Purine catabolism